Alanine, aspartate and glutamate metabolism in Saccharomyces cerevisiae S288C
Subsystem of The Consensus Genome-Scale Metabolic Model of Yeast (hongzhonglu/digital_cell_course), a genome-scale metabolic model of Saccharomyces cerevisiae S288C. It holds 8 reactions and 11 genes.

1. 4-aminobutyrate transaminase (r_0068), EC 2.6.1.19
   2-oxoglutarate + gamma-aminobutyrate → L-glutamate + succinic semialdehyde  (cytoplasm)
   Genes: UGA1
   Evidence: PMID 10590462
   KEGG R01648; MetaNetX MNXR95186

2. aspartate transaminase (r_0216), EC 2.6.1.1
   2-oxoglutarate + L-aspartate ⇌ L-glutamate + oxaloacetate  (cytoplasm)
   Genes: AAT2
   Evidence: PMID 1859361
   KEGG R00355; MetaNetX MNXR96079

3. glutamine synthetase (r_0476), EC 6.3.1.2
   ammonium + ATP + L-glutamate → ADP + H+ + L-glutamine + phosphate  (cytoplasm)
   Genes: GLN1
   Evidence: PMID 9611819
   KEGG R00253; MetaNetX MNXR100024

4. asparagine synthase (glutamine-hydrolysing) (r_0211), EC 6.3.5.4
   ATP + H2O + L-aspartate + L-glutamine → AMP + diphosphate + H+ + L-asparagine + L-glutamate  (cytoplasm)
   Genes: ASN2 or ASN1
   Evidence: PMID 9881155
   KEGG R00578; MetaNetX MNXR96059

5. L-Alanine:2-oxoglutarate aminotransferase (r_4226), EC 2.6.1.2
   2-oxoglutarate + L-alanine ⇌ L-glutamate + pyruvate  (cytoplasm)
   Genes: ALT2
   KEGG R00258; MetaNetX MNXR95698
   Note: added after new annotation (PR #142)

6. glutamine-fructose-6-phosphate transaminase (r_0477), EC 2.6.1.16
   D-fructose 6-phosphate + L-glutamine → alpha-D-glucosamine 6-phosphate + L-glutamate  (cytoplasm)
   Genes: YMR084W or GFA1
   Evidence: PMID 2656689
   KEGG R00768; MetaNetX MNXR106675
   Note: alternative MetaNetX ID MNXR124393 (PR #220)

7. succinate-semialdehyde dehydrogenase (NADP) (r_1023), EC 1.2.1.16
   H2O + NADP(+) + succinic semialdehyde → 2 H+ + NADPH + succinate  (cytoplasm)
   Genes: UGA2
   Evidence: PMID 11031268
   KEGG R00714; MetaNetX MNXR104541

8. glutamate dehydrogenase (NADP) (r_0471), EC 1.4.1.4
   2-oxoglutarate + ammonium + H+ + NADPH → H2O + L-glutamate + NADP(+)  (cytoplasm)
   Genes: GDH3 or GDH1
   KEGG R00248; MetaNetX MNXR100086

Genes: UGA1, ASN2, ASN1, AAT2, GDH3, GDH1, GLN1, YMR084W, GFA1, UGA2, ALT2